Path2Models BMID000000142169: D-Alanine metabolism
Organism: Corynebacterium ulcerans 0102
2 reactions and 2 genes.
The model assigns no subsystems; reactions are grouped by the KEGG pathway of their KEGG reaction, so a group may be only a fragment of its pathway. Arrows are two-way because the pipeline did not curate directions.

1. D-alanine:D-alanine ligase (ADP-forming) (MNXR614_i), EC 6.3.2.4
   H(+) + D-alanyl-D-alanine + ADP + phosphate <-> 2 D-alanine zwitterion + ATP  (intracellular)
   Genes: CULC0102_1089

2. alanine racemase (MNXR626_i), EC 5.1.1.1
   D-alanine zwitterion <-> L-alanine zwitterion  (intracellular)
   Genes: CULC0102_0568

Genes: CULC0102_1089, CULC0102_0568